(R)- and (S)-3-hydroxybutanoate biosynthesis (engineered) in an organism or community that the file does not name
Subsystem of CH (cumbof/muODE), a genome-scale metabolic model of an organism or community that the file does not name. It holds 9 reactions and 1 gene.

reaction | equation | compartment | EC | gene rule | PMID
(3R)-3-Hydroxyacyl-CoA:NADP+ oxidoreductase | NADP + (R)-3-Hydroxyacyl-CoA <-> H+ + NADPH + 3-Oxoacyl-CoA | cytosol | 1.1.1.36 | - | -
3_Hydroxybutyryl_CoA_reductase | NAD + M_3_Hydroxybutyryl_CoA <-> 2 H+ + NADH + Acetoacetyl-CoA | cytosol | 1.1.1.36 | CP036523_1_821 | -
(R)-3-Hydroxybutanoyl-CoA:NADP+ oxidoreductase | H+ + NADPH + Acetoacetyl-CoA -> NADP + (R)-3-Hydroxybutanoyl-CoA | cytosol | 1.1.1.36 | CP036523_1_821 | -
(S)-3-Hydroxybutanoyl-CoA:NADP+ oxidoreductase | 2 H+ + NADPH + Acetoacetyl-CoA -> NADP + 3-Hydroxybutanoyl-CoA | cytosol | 1.1.1.36 | CP036523_1_821 | -
(3R)-3-Hydroxyacyl-CoA:NADP+ oxidoreductase | H+ + NADPH + 3-Oxodecanoyl-CoA <-> NADP + (R)-Hydroxydecanoyl-CoA | cytosol | 1.1.1.36 | CP036523_1_821 | -
(R)-Hydroxyacyl-CoA:NADP oxidoreductase | H+ + NADPH + 3-Oxododecanoyl-CoA <-> NADP + (R)-3-Hydroxydodecanoyl-CoA | cytosol | 1.1.1.36 | CP036523_1_821 | -
(3R)-3-Hydroxyacyl-CoA:NADP+ oxidoreductase | H+ + NADPH + 3-Oxotetradecanoyl-CoA <-> NADP + (R)-3-hydroxytetradecanoyl-coa | cytosol | 1.1.1.36 | CP036523_1_821 | -
(3R)-3-Hydroxyacyl-CoA:NADP+ oxidoreductase | H+ + NADPH + 3-Oxohexanoyl-CoA <-> NADP + (R)-Hydroxyhexanoyl-CoA | cytosol | 1.1.1.36 | CP036523_1_821 | -
(3R)-3-Hydroxyacyl-CoA:NADP+ oxidoreductase | H+ + NADPH + 3-Oxooctanoyl-CoA <-> NADP + (R)-Hydroxyoctanoyl-CoA | cytosol | 1.1.1.36 | CP036523_1_821 | -